One subsystem of The Consensus Genome-Scale Metabolic Model of Yeast (hongzhonglu/digital_cell_course), a genome-scale metabolic model of Saccharomyces cerevisiae S288C: 14 reactions and 13 genes.

- 3-methyl-2-oxobutanoate + H+ => CO2 + isobutyraldehyde in the cytoplasm. 3-methyl-2-oxobutanoate decarboxylase (EC 4.1.1.-, 4.1.1.1, 4.1.1.43, 4.1.1.74), encoded by PDC6 [YGR087C] or PDC1 [YLR044C] or PDC5 [YLR134W]. PMID 12902239. MetaNetX MNXR94922.
- H+ + isobutyraldehyde + NADH => isobutanol + NAD in the cytoplasm. aldehyde dehydrogenase (isobutyl alcohol, NAD) (EC 1.1.1.-, 1.1.1.1, 1.1.1.284), encoded by ADH5 [YBR145W] or SFA1 [YDL168W] or ADH1 [YOL086C]. PMID 12702265. MetaNetX MNXR95718.
- H+ + isobutyraldehyde + NADPH => isobutanol + NADP(+) in the cytoplasm. aldehyde dehydrogenase (isobutyl alcohol, NADP) (EC 1.1.1.2), encoded by ADH7 [YCR105W] or ADH6 [YMR318C]. PMID 11742541, 12423374. MetaNetX MNXR95719.
- (S)-3-methyl-2-oxopentanoate + H+ => 2-methylbutanal + CO2 in the cytoplasm. 3-methyl-2-oxopentanoate decarboxylase (EC 4.1.1.-, 4.1.1.1, 4.1.1.43, 4.1.1.74), encoded by THI3 [YDL080C] or PDC6 [YGR087C] or PDC1 [YLR044C] or PDC5 [YLR134W]. PMID 12902239. KEGG R03894; MetaNetX MNXR94925.
- 2-methylbutanal + H+ + NADH => 2-methylbutanol + NAD in the cytoplasm. aldehyde dehydrogenase (2-methylbutanol, NAD) (EC 1.1.1.-, 1.1.1.1, 1.1.1.284), encoded by ADH5 [YBR145W] or SFA1 [YDL168W] or ADH1 [YOL086C]. PMID 12702265. MetaNetX MNXR95716.
- 2-methylbutanal + H+ + NADPH => 2-methylbutanol + NADP(+) in the cytoplasm. aldehyde dehydrogenase (2-methylbutanol, NADP) (EC 1.1.1.-, 1.1.1.2), encoded by ADH7 [YCR105W] or YPR1 [YDR368W] or ADH6 [YMR318C]. PMID 12210903, 12423374. MetaNetX MNXR95717.
- 2-methylbutanal + H+ + NADH => 2-methylbutanol + NAD in the mitochondrion. aldehyde dehydrogenase (2-methylbutanol, NAD) (EC 1.1.1.1), encoded by ADH4 [YGL256W] or ADH3 [YMR083W]. PMID 12499363. MetaNetX MNXR95716.
- 3-methylbutanal + H+ + NADH => isoamylol + NAD in the cytoplasm. aldehyde dehydrogenase (isoamyl alcohol, NAD) (EC 1.1.1.-, 1.1.1.1, 1.1.1.284), encoded by ADH5 [YBR145W] or SFA1 [YDL168W] or ADH1 [YOL086C]. PMID 12702265. KEGG R05685; MetaNetX MNXR138038. MetaNetX ID curated (PR #220)
- 3-methylbutanal + H+ + NADH => isoamylol + NAD in the mitochondrion. aldehyde dehydrogenase (isoamyl alcohol, NAD) (EC 1.1.1.1), encoded by ADH4 [YGL256W] or ADH3 [YMR083W]. PMID 12499363. KEGG R05685; MetaNetX MNXR138038. MetaNetX ID curated (PR #220)
- 3-methylbutanal + H+ + NADPH => isoamylol + NADP(+) in the cytoplasm. aldehyde dehydrogenase (isoamyl alcohol, NADP) (EC 1.1.1.2), encoded by ADH7 [YCR105W] or ADH6 [YMR318C]. PMID 11742541, 12423374. KEGG R05686; MetaNetX MNXR138039. MetaNetX ID curated (PR #220)
- H+ + isobutyraldehyde + NADH => isobutanol + NAD in the mitochondrion. aldehyde dehydrogenase (isobutyl alcohol, NAD) (EC 1.1.1.1), encoded by ADH4 [YGL256W] or ADH3 [YMR083W]. PMID 12499363. MetaNetX MNXR95718.
- ethyl acetate + H2O => acetate + ethanol + H+ in the cytoplasm. ethyl acetate-hydrolyzing esterase (EC 3.1.-.-), encoded by IAH1 [YOR126C]. PMID 10855721. MetaNetX MNXR121010.
- H2O + isoamyl acetate => acetate + H+ + isoamylol in the cytoplasm. isoamyl acetate-hydrolyzing esterase (EC 3.1.-.-), encoded by IAH1 [YOR126C]. PMID 10855721. MetaNetX MNXR95262.
- H2O + isobutyl acetate => acetate + H+ + isobutanol in the cytoplasm. isobutyl acetate-hydrolyzing esterase (EC 3.1.-.-), encoded by IAH1 [YOR126C]. PMID 10855721. MetaNetX MNXR95263.

Subsystem: Complex alcohol metabolism